A KEGG organism pathway
Organism: Rickettsia massiliae AZT80 (Prokaryotes > Bacteria > Alphaproteobacteria > Rickettsia)
Genes are placed on KEGG's reference pathway by orthology. The organism may not use every step.

## Reaction sequence 1 (genes listed for only part of it)
Step 1: Acetyl-CoA + Oxaloacetate <=> Citrate. Citrate + CoA <=> Acetyl-CoA + H2O + Oxaloacetate (R00351, EC 2.3.3.1). Catalysed by citrate synthase: gltA (RMB_06985).
Step 2: Citrate <=> cis-Aconitate. Citrate <=> cis-Aconitate + H2O (R01325, EC 4.2.1.3). Catalysed by aconitate hydratase: RMB_01755.
Step 3: cis-Aconitate <=> Isocitrate. Isocitrate <=> cis-Aconitate + H2O (R01900, EC 4.2.1.3). Catalysed by aconitate hydratase: RMB_01755.
Step 4: Isocitrate => Glyoxylate. Reaction R00479. No gene is listed for this step.
Step 5: Acetyl-CoA + Glyoxylate => (S)-Malate. Reaction R00472 or R00473 then R10612. No gene is listed for this step.
Step 6: (S)-Malate <=> Oxaloacetate. (S)-Malate + NAD+ <=> Oxaloacetate + NADH + H+ (R00342, EC 1.1.1.37). Catalysed by malate dehydrogenase: RMB_05435.

## Further reactions
  Propanoyl-CoA => (S)-Methylmalonyl-CoA. ATP + Propanoyl-CoA + HCO3- <=> ADP + Orthophosphate + (S)-Methylmalonyl-CoA (R01859, EC 6.4.1.3). Catalysed by propionyl-CoA carboxylase alpha subunit: RMB_03185; propionyl-CoA carboxylase beta subunit: RMB_03180.
  Glycine => L-Serine. 5,10-Methylenetetrahydrofolate + Glycine + H2O <=> Tetrahydrofolate + L-Serine (R00945, EC 2.1.2.1). Catalysed by glycine hydroxymethyltransferase: glyA (RMB_02170).
  Glycine => Ammonia. Glycine + Tetrahydrofolate + NAD+ <=> 5,10-Methylenetetrahydrofolate + Ammonia + CO2 + NADH + H+ (R01221, EC 1.4.1.27). Catalysed by dihydrolipoyl dehydrogenase: RMB_04265, RMB_01725.
  L-Glutamate => L-Glutamine. ATP + L-Glutamate + Ammonia <=> ADP + Orthophosphate + L-Glutamine (R00253, EC 6.3.1.2). Catalysed by glutamine synthetase: RMB_04665.

The pathway described above: Glyoxylate and dicarboxylate metabolism - Rickettsia massiliae AZT80
KEGG pathway rmi00630
Class: Metabolism > Carbohydrate metabolism
